Biosynthesis of secondary metabolites - Roseovarius rhodophyticola (part 2 of 2)
KEGG pathway rrl01110
Organism: Roseovarius rhodophyticola (Prokaryotes > Bacteria > Alphaproteobacteria > Roseovarius)
The steps and any description are KEGG's general ones. This genome's genes are matched to them by orthology.
Only part of this genome's gene assignments is listed here.

Further reactions:
  Acetyl-CoA <=> Malonyl-CoA. ATP + Acetyl-CoA + HCO3- <=> ADP + Orthophosphate + Malonyl-CoA (R00742, EC 6.4.1.2). Catalysed by acetyl-CoA carboxylase carboxyl transferase subunit beta: accD (RZS32_005355); acetyl-CoA carboxylase biotin carboxyl carrier protein: accB (RZS32_014265).
  Malonyl-CoA <=> Dodecanoyl-[acyl-carrier protein]. Malonyl-CoA + Acetyl-CoA <=> Dodecanoyl-[acyl-carrier protein] (R11671). Catalysed by 3-oxoacyl-[acyl-carrier protein] reductase: RZS32_004680; enoyl-[acyl-carrier protein] reductase I: fabI (RZS32_017565); [acyl-carrier-protein] S-malonyltransferase: fabD.
  Pyruvate <=> Phosphoenolpyruvate. ATP + Pyruvate <=> ADP + Phosphoenolpyruvate (R00200, EC 2.7.1.40). Catalysed by pyruvate kinase: pyk (RZS32_005675).
  Pyruvate <=> Acetyl-CoA. Pyruvate + CoA + NAD+ <=> Acetyl-CoA + CO2 + NADH + H+ (R00209, EC 1.2.1.104). Catalysed by pyruvate dehydrogenase E1 component subunit alpha: pdhA (RZS32_000080); pyruvate dehydrogenase E1 component subunit beta: RZS32_000085; dihydrolipoyl dehydrogenase: lpdA.
  Pyruvate <=> Acetyl-CoA. 2 Reduced ferredoxin + Acetyl-CoA + CO2 + 2 H+ <=> 2 Oxidized ferredoxin + Pyruvate + CoA (R01196, EC 1.2.7.1). Catalysed by pyruvate ferredoxin oxidoreductase alpha subunit: RZS32_002800; pyruvate ferredoxin oxidoreductase beta subunit: RZS32_002790.
  Sinapyl alcohol <=> Syringyl lignin (R03919, EC 1.11.1.21). Catalysed by catalase-peroxidase: katG (RZS32_002845).
  Coniferyl alcohol <=> Guaiacyl lignin (R02596, EC 1.11.1.21). Catalysed by catalase-peroxidase: katG.
  4-Coumaryl alcohol <=> p-Hydroxyphenyl lignin (R04007, EC 1.11.1.21). Catalysed by catalase-peroxidase: katG.
  Chloroxanthin <=> 3,4-Dihydrospheroidene. Chloroxanthin + S-Adenosyl-L-methionine <=> 3,4-Dihydrospheroidene + S-Adenosyl-L-homocysteine (R07533, EC 2.1.1.210). Catalysed by demethylspheroidene O-methyltransferase: RZS32_013225.
  Chloroxanthin <=> Demethylspheroidene (R07534, EC 1.3.99.27). Catalysed by 1-hydroxycarotenoid 3,4-desaturase: crtD.
  Demethylspheroidene <=> Spheroidene. Demethylspheroidene + S-Adenosyl-L-methionine <=> Spheroidene + S-Adenosyl-L-homocysteine (R07535, EC 2.1.1.210). Catalysed by demethylspheroidene O-methyltransferase: RZS32_013225.
  Dimethylallyl diphosphate <=> tRNA containing 6-isopentenyladenosine. Dimethylallyl diphosphate + tRNA adenine <=> Diphosphate + tRNA containing 6-isopentenyladenosine (R01122, EC 2.5.1.75). Catalysed by tRNA dimethylallyltransferase: miaA (RZS32_016520).
  Dimethylallyl diphosphate <=> 1-Hydroxy-2-methyl-2-butenyl 4-diphosphate. Dimethylallyl diphosphate + 2 Oxidized ferredoxin + H2O <=> 1-Hydroxy-2-methyl-2-butenyl 4-diphosphate + 2 Reduced ferredoxin + 2 H+ (R08210, EC 1.17.7.4). Catalysed by 4-hydroxy-3-methylbut-2-en-1-yl diphosphate reductase: ispH.
  2-Oxoglutarate <=> Succinyl-CoA. 2-Oxoglutarate + CoA + NAD+ <=> Succinyl-CoA + CO2 + NADH + H+ (R08549, EC 1.2.1.105). Catalysed by dihydrolipoyl dehydrogenase: lpdA; 2-oxoglutarate dehydrogenase E2 component (dihydrolipoamide succinyltransferase): odhB (RZS32_006790).
  L-Glutamate <=> 2-Oxoglutarate. 2 L-Glutamate + NADP+ <=> L-Glutamine + 2-Oxoglutarate + NADPH + H+ (R00114, EC 1.4.1.13). Catalysed by glutamate synthase (NADPH) large chain: gltB (RZS32_008200).
  L-Glutamate <=> L-Glutamyl 5-phosphate. ATP + L-Glutamate <=> ADP + L-Glutamyl 5-phosphate (R00239, EC 2.7.2.11). Catalysed by glutamate 5-kinase: proB (RZS32_016715).
  N-Acetyl-L-glutamate <=> N-Acetyl-L-glutamate 5-phosphate. ATP + N-Acetyl-L-glutamate <=> ADP + N-Acetyl-L-glutamate 5-phosphate (R02649, EC 2.7.2.8). Catalysed by acetylglutamate kinase: argB (RZS32_006675).
  Uroporphyrinogen I <=> Coproporphyrinogen I. Uroporphyrinogen I <=> Coproporphyrinogen I + 4 CO2 (R04972, EC 4.1.1.37). Catalysed by uroporphyrinogen decarboxylase: hemE.
  Protoporphyrin <=> Magnesium protoporphyrin. ATP + Protoporphyrin + Magnesium cation + H2O <=> ADP + Orthophosphate + Magnesium protoporphyrin + 2 H+ (R03877, EC 6.6.1.1). Catalysed by magnesium chelatase subunit I: bchI (RZS32_013185).
  Magnesium protoporphyrin <=> Magnesium protoporphyrin monomethyl ester. S-Adenosyl-L-methionine + Magnesium protoporphyrin <=> S-Adenosyl-L-homocysteine + Magnesium protoporphyrin monomethyl ester (R04237, EC 2.1.1.11). Catalysed by magnesium-protoporphyrin O-methyltransferase: bchM (RZS32_013345).
  Magnesium protoporphyrin monomethyl ester <=> 13(1)-Hydroxy-magnesium-protoporphyrin IX 13-monomethyl ester. Magnesium protoporphyrin monomethyl ester + NADPH + H+ + Oxygen <=> 13(1)-Hydroxy-magnesium-protoporphyrin IX 13-monomethyl ester + NADP+ + H2O (R06265, EC 1.14.13.81). Catalysed by magnesium-protoporphyrin IX monomethyl ester (oxidative) cyclase: acsF (RZS32_013315).
  13(1)-Hydroxy-magnesium-protoporphyrin IX 13-monomethyl ester <=> 13(1)-Oxo-magnesium-protoporphyrin IX 13-monomethyl ester. 13(1)-Hydroxy-magnesium-protoporphyrin IX 13-monomethyl ester + NADPH + H+ + Oxygen <=> 13(1)-Oxo-magnesium-protoporphyrin IX 13-monomethyl ester + NADP+ + 2 H2O (R06266, EC 1.14.13.81). Catalysed by magnesium-protoporphyrin IX monomethyl ester (oxidative) cyclase: acsF.
  13(1)-Oxo-magnesium-protoporphyrin IX 13-monomethyl ester <=> Divinylprotochlorophyllide. 13(1)-Oxo-magnesium-protoporphyrin IX 13-monomethyl ester + NADPH + H+ + Oxygen <=> Divinylprotochlorophyllide + NADP+ + 2 H2O (R06267, EC 1.14.13.81). Catalysed by magnesium-protoporphyrin IX monomethyl ester (oxidative) cyclase: acsF.
  13(1)-Oxo-magnesium-protoporphyrin IX 13-monomethyl ester <=> Divinylprotochlorophyllide. 13(1)-Oxo-magnesium-protoporphyrin IX 13-monomethyl ester + S-Adenosyl-L-methionine <=> Divinylprotochlorophyllide + 5'-Deoxyadenosine + L-Methionine (R06270, EC 1.21.98.3). Catalysed by anaerobic magnesium-protoporphyrin IX monomethyl ester cyclase: bchE (RZS32_016545).
  13(1)-Hydroxy-magnesium-protoporphyrin IX 13-monomethyl ester <=> 13(1)-Oxo-magnesium-protoporphyrin IX 13-monomethyl ester. 13(1)-Hydroxy-magnesium-protoporphyrin IX 13-monomethyl ester + S-Adenosyl-L-methionine <=> 13(1)-Oxo-magnesium-protoporphyrin IX 13-monomethyl ester + 5'-Deoxyadenosine + L-Methionine (R06269, EC 1.21.98.3). Catalysed by anaerobic magnesium-protoporphyrin IX monomethyl ester cyclase: bchE.
  Magnesium protoporphyrin monomethyl ester <=> 13(1)-Hydroxy-magnesium-protoporphyrin IX 13-monomethyl ester. Magnesium protoporphyrin monomethyl ester + S-Adenosyl-L-methionine + H2O <=> 13(1)-Hydroxy-magnesium-protoporphyrin IX 13-monomethyl ester + 5'-Deoxyadenosine + L-Methionine (R06268, EC 1.21.98.3). Catalysed by anaerobic magnesium-protoporphyrin IX monomethyl ester cyclase: bchE.
  Heme <=> Heme O. Heme + H2O + trans,trans-Farnesyl diphosphate <=> Heme O + Diphosphate (R07411, EC 2.5.1.141). Catalysed by heme o synthase: cyoE (RZS32_012395).
  Heme O <=> Heme A. Heme O + H2O + 2 Acceptor <=> Heme A + 2 Reduced acceptor (R07412, EC 1.17.99.9). Catalysed by heme a synthase: ctaA (RZS32_016675).
  3-Phospho-D-glycerate <=> 3-Phospho-D-glyceroyl phosphate. ATP + 3-Phospho-D-glycerate <=> ADP + 3-Phospho-D-glyceroyl phosphate (R01512, EC 2.7.2.3). Catalysed by phosphoglycerate kinase: RZS32_014450.
  3-Phospho-D-glycerate <=> 3-Phosphonooxypyruvate. 3-Phospho-D-glycerate + NAD+ <=> 3-Phosphonooxypyruvate + NADH + H+ (R01513, EC 1.1.1.95). Catalysed by D-3-phosphoglycerate dehydrogenase / 2-oxoglutarate reductase: serA (RZS32_008535).
  L-Serine <=> Pyruvate. L-Serine <=> Pyruvate + Ammonia (R00220, EC 4.3.1.17). Catalysed by L-serine dehydratase: RZS32_007170.
  2-(2'-Methylthio)ethylmalic acid <=> 3-(2'-Methylthio)ethylmalic acid (R08620, EC 4.2.1.170). Catalysed by 3-isopropylmalate/(R)-2-methylmalate dehydratase large subunit: leuC.
  2-Oxo-5-methylthiopentanoic acid <=> Homomethionine. 2-Oxo-5-methylthiopentanoic acid + L-Amino acid <=> Homomethionine + 2-Oxo acid (R08622, EC 2.6.1.-). Catalysed by branched-chain amino acid aminotransferase: RZS32_009520.
  2-Phospho-D-glycerate <=> Phosphoenolpyruvate. 2-Phospho-D-glycerate <=> Phosphoenolpyruvate + H2O (R00658, EC 4.2.1.11). Catalysed by enolase 1/2/3: eno (RZS32_015505).
  2-Phospho-D-glycerate <=> 3-Phospho-D-glycerate (R01518, EC 5.4.2.12). Catalysed by 2,3-bisphosphoglycerate-independent phosphoglycerate mutase: gpmI (RZS32_009320).
  Ammonia <=> L-Glutamine. L-Glutamine + H2O <=> L-Glutamate + Ammonia (R00256, EC 6.3.5.5). Catalysed by carbamoyl-phosphate synthase large subunit: carB; carbamoyl-phosphate synthase small subunit: carA.
  ATP + Glycerol <=> ADP + sn-Glycerol 3-phosphate (R00847, EC 2.7.1.30). Catalysed by glycerol kinase: glpK (RZS32_013070).
  ADP <=> ATP. ATP + NDP <=> ADP + Nucleoside triphosphate (R00331, EC 2.7.4.6). Catalysed by nucleoside-diphosphate kinase: ndk (RZS32_017965).
  N-Acetyl-L-glutamate 5-semialdehyde <=> N-Acetyl-L-glutamate 5-phosphate. N-Acetyl-L-glutamate 5-semialdehyde + Orthophosphate + NADP+ <=> N-Acetyl-L-glutamate 5-phosphate + NADPH + H+ (R03443, EC 1.2.1.38). Catalysed by N-acetyl-gamma-glutamyl-phosphate reductase: argC (RZS32_017860).
  sn-Glycerol 3-phosphate <=> 1-Acyl-sn-glycerol 3-phosphate. Acyl phosphate + sn-Glycerol 3-phosphate <=> 1-Acyl-sn-glycerol 3-phosphate + Orthophosphate (R12241, EC 2.3.1.275). Catalysed by acyl phosphate:glycerol-3-phosphate acyltransferase: plsY (RZS32_010510).
  D-Ribulose 5-phosphate <=> D-Xylulose 5-phosphate (R01529, EC 5.1.3.1). Catalysed by ribulose-phosphate 3-epimerase: rpe (RZS32_004720).
  2-Polyprenyl-6-methoxy-1,4-benzoquinone <=> 2-Polyprenyl-3-methyl-6-methoxy-1,4-benzoquinone. 2-Polyprenyl-6-methoxy-1,4-benzoquinone + S-Adenosyl-L-methionine <=> 2-Polyprenyl-3-methyl-6-methoxy-1,4-benzoquinone + S-Adenosyl-L-homocysteine (R08774). Catalysed by demethylmenaquinone methyltransferase / 2-methoxy-6-polyprenyl-1,4-benzoquinol methylase: ubiE.
  D-Glyceraldehyde 3-phosphate <=> Glycerone phosphate (R01015, EC 5.3.1.1). Catalysed by triosephosphate isomerase (TIM): tpiA (RZS32_018215).
  D-Glyceraldehyde 3-phosphate <=> 3-Phospho-D-glyceroyl phosphate. D-Glyceraldehyde 3-phosphate + Orthophosphate + NAD+ <=> 3-Phospho-D-glyceroyl phosphate + NADH + H+ (R01061, EC 1.2.1.12). Catalysed by glyceraldehyde 3-phosphate dehydrogenase (phosphorylating): gap (RZS32_017345).
  D-Glyceraldehyde 3-phosphate + D-Fructose 6-phosphate <=> D-Erythrose 4-phosphate + D-Xylulose 5-phosphate. D-Fructose 6-phosphate + D-Glyceraldehyde 3-phosphate <=> D-Erythrose 4-phosphate + D-Xylulose 5-phosphate (R01067, EC 2.2.1.1). Catalysed by transketolase: tkt (RZS32_017315).
  D-Glyceraldehyde 3-phosphate + Sedoheptulose 7-phosphate <=> D-Xylulose 5-phosphate + D-Ribose 5-phosphate. Sedoheptulose 7-phosphate + D-Glyceraldehyde 3-phosphate <=> D-Ribose 5-phosphate + D-Xylulose 5-phosphate (R01641, EC 2.2.1.1). Catalysed by transketolase: tkt.
  D-Ribose 5-phosphate <=> D-Ribulose 5-phosphate (R01056, EC 5.3.1.6). Catalysed by ribose 5-phosphate isomerase A: rpiA (RZS32_007175).
  D-Fructose 6-phosphate <=> D-Fructose 1,6-bisphosphate. D-Fructose 1,6-bisphosphate + H2O <=> D-Fructose 6-phosphate + Orthophosphate (R00762, EC 3.1.3.11). Catalysed by fructose-1,6-bisphosphatase II / sedoheptulose-1,7-bisphosphatase: glpX (RZS32_012915).
  2-Oxoadipate <=> Glutaryl-CoA. 2-Oxoadipate + CoA + NAD+ <=> Glutaryl-CoA + CO2 + NADH + H+ (R01933, EC 1.2.1.-). Catalysed by dihydrolipoyl dehydrogenase: lpdA; 2-oxoglutarate dehydrogenase E2 component (dihydrolipoamide succinyltransferase): odhB.
  Indole <=> L-Tryptophan. L-Serine + Indole <=> L-Tryptophan + H2O (R00674, EC 4.2.1.20). Catalysed by tryptophan synthase alpha chain: trpA.
  L-Arginine <=> Urea + L-Ornithine. L-Arginine + H2O <=> L-Ornithine + Urea (R00551, EC 3.5.3.1). Catalysed by arginase: rocF (RZS32_017520).
  Isocitrate <=> Oxalosuccinate. Isocitrate + NADP+ <=> Oxalosuccinate + NADPH + H+ (R01899, EC 1.1.1.42). Catalysed by isocitrate dehydrogenase: RZS32_011455.
  Oxalosuccinate <=> 2-Oxoglutarate. Oxalosuccinate <=> 2-Oxoglutarate + CO2 (R00268, EC 1.1.1.42). Catalysed by isocitrate dehydrogenase: RZS32_011455.
  (S)-Malate <=> Fumarate. (S)-Malate <=> Fumarate + H2O (R01082, EC 4.2.1.2). Catalysed by fumarate hydratase, class II: fumC (RZS32_017095).
  alpha-D-Glucose 6-phosphate <=> beta-D-Glucose 6-phosphate (R02739, EC 5.3.1.9). Catalysed by glucose-6-phosphate isomerase: pgi (RZS32_015495).
  beta-D-Glucose 6-phosphate <=> D-Glucono-1,5-lactone 6-phosphate. beta-D-Glucose 6-phosphate + NADP+ <=> D-Glucono-1,5-lactone 6-phosphate + NADPH + H+ (R02736, EC 1.1.1.363, 1.1.1.49). Catalysed by glucose-6-phosphate 1-dehydrogenase: zwf (RZS32_015485).
  6-Phospho-D-gluconate <=> D-Ribulose 5-phosphate. 6-Phospho-D-gluconate + NADP+ <=> D-Ribulose 5-phosphate + CO2 + NADPH + H+ (R01528, EC 1.1.1.44). Catalysed by 6-phosphogluconate dehydrogenase: gndA (RZS32_004145).
  6-Phospho-D-gluconate <=> D-Ribulose 5-phosphate. 6-Phospho-D-gluconate + NAD+ <=> D-Ribulose 5-phosphate + CO2 + NADH + H+ (R10221, EC 1.1.1.343). Catalysed by 6-phosphogluconate dehydrogenase: gndA.
  beta-D-Glucose 6-phosphate <=> D-Glucono-1,5-lactone 6-phosphate. beta-D-Glucose 6-phosphate + NAD+ <=> D-Glucono-1,5-lactone 6-phosphate + NADH + H+ (R10907, EC 1.1.1.363). Catalysed by glucose-6-phosphate 1-dehydrogenase: zwf.
  alpha-D-Glucose 6-phosphate <=> beta-D-Fructose 6-phosphate (R02740, EC 5.3.1.9). Catalysed by glucose-6-phosphate isomerase: pgi.
  alpha-D-Glucose 6-phosphate <=> D-Fructose 6-phosphate (R13199, EC 5.3.1.9). Catalysed by glucose-6-phosphate isomerase: pgi.
  D-Glucose 6-phosphate <=> D-Fructose 6-phosphate (R00771, EC 5.3.1.9). Catalysed by glucose-6-phosphate isomerase: pgi.
  1-Hydroxy-1,2-dihydrolycopene <=> 3,4-Dihydroanhydrorhodovibrin. 1-Hydroxy-1,2-dihydrolycopene + S-Adenosyl-L-methionine <=> 3,4-Dihydroanhydrorhodovibrin + S-Adenosyl-L-homocysteine (R07527, EC 2.1.1.210). Catalysed by demethylspheroidene O-methyltransferase: RZS32_013225.
  3',4'-Dihydrorhodovibrin <=> 3,4,3',4'-Tetrahydrospirilloxanthin. 3',4'-Dihydrorhodovibrin + S-Adenosyl-L-methionine <=> 3,4,3',4'-Tetrahydrospirilloxanthin + S-Adenosyl-L-homocysteine (R07529, EC 2.1.1.210). Catalysed by demethylspheroidene O-methyltransferase: RZS32_013225.
  L-Homoserine <=> O-Succinyl-L-homoserine. Succinyl-CoA + L-Homoserine <=> CoA + O-Succinyl-L-homoserine (R01777, EC 2.3.1.46). Catalysed by homoserine O-succinyltransferase/O-acetyltransferase: metA (RZS32_016340).
  Succinate <=> Succinyl-CoA. ATP + Succinate + CoA <=> ADP + Orthophosphate + Succinyl-CoA (R00405, EC 6.2.1.5). Catalysed by succinyl-CoA synthetase beta subunit: sucC (RZS32_006815).
  Succinate <=> Fumarate. Quinone + Succinate <=> Hydroquinone + Fumarate (R02164, EC 1.3.5.1). Catalysed by succinate dehydrogenase flavoprotein subunit: sdhA (RZS32_006870); succinate dehydrogenase cytochrome b subunit: sdhC (RZS32_006860); succinate dehydrogenase membrane anchor subunit: sdhD (RZS32_006865); succinate dehydrogenase subunit D: sdhC (RZS32_002290).
  Fe-coproporphyrin III <=> Coproporphyrin III. Fe-coproporphyrin III + 2 H+ <=> Coproporphyrin III + Fe2+ (R11329, EC 4.99.1.9). Catalysed by protoporphyrin/coproporphyrin ferrochelatase: hemH.
  Aminofructose 6-phosphate <=> Iminoerythrose 4-phosphate. Aminofructose 6-phosphate + D-Ribose 5-phosphate <=> Iminoerythrose 4-phosphate + Sedoheptulose 7-phosphate (R06590, EC 2.2.1.1). Catalysed by transketolase: tkt.
  IMP <=> 1-(5'-Phosphoribosyl)-5-formamido-4-imidazolecarboxamide. IMP + H2O <=> 1-(5'-Phosphoribosyl)-5-formamido-4-imidazolecarboxamide (R01127, EC 3.5.4.10). Catalysed by phosphoribosylaminoimidazolecarboxamide formyltransferase / IMP cyclohydrolase: purH (RZS32_007250).
  IMP <=> Xanthosine 5'-phosphate. IMP + NAD+ + H2O <=> Xanthosine 5'-phosphate + NADH + H+ (R01130, EC 1.1.1.205). Catalysed by IMP dehydrogenase: guaB (RZS32_016605).
  Xanthosine 5'-phosphate <=> Xanthine. Xanthosine 5'-phosphate + Diphosphate <=> Xanthine + 5-Phospho-alpha-D-ribose 1-diphosphate (R02142, EC 2.4.2.22). Catalysed by xanthine phosphoribosyltransferase: gpt (RZS32_017580).
  Xanthosine 5'-phosphate <=> Xanthosine. Xanthosine 5'-phosphate + H2O <=> Xanthosine + Orthophosphate (R02719, EC 3.1.3.5). Catalysed by 5'/3'-nucleotidase: surE (RZS32_015245).
  N-Acetylornithine <=> L-Ornithine. N-Acetylornithine + H2O <=> Acetate + L-Ornithine (R00669, EC 3.5.1.16). Catalysed by acetylornithine deacetylase: argE (RZS32_014065), argE (RZS32_017790).
  5-Phosphoribosylamine <=> 5-Phospho-alpha-D-ribose 1-diphosphate. 5-Phosphoribosylamine + Diphosphate + L-Glutamate <=> L-Glutamine + 5-Phospho-alpha-D-ribose 1-diphosphate + H2O (R01072, EC 2.4.2.14). Catalysed by amidophosphoribosyltransferase: purF (RZS32_000775).
  L-Leucine <=> 4-Methyl-2-oxopentanoate. L-Leucine + 2-Oxoglutarate <=> 4-Methyl-2-oxopentanoate + L-Glutamate (R01090, EC 2.6.1.42). Catalysed by branched-chain amino acid aminotransferase: RZS32_009520.
  Apo-[acyl-carrier protein] <=> Acyl-carrier protein. CoA + Apo-[acyl-carrier protein] <=> Adenosine 3',5'-bisphosphate + Acyl-carrier protein (R01625, EC 2.7.8.7). Catalysed by holo-[acyl-carrier protein] synthase: acpS (RZS32_010645).
  N-Acetylornithine <=> N-Acetyl-L-glutamate 5-semialdehyde. N-Acetylornithine + 2-Oxoglutarate <=> N-Acetyl-L-glutamate 5-semialdehyde + L-Glutamate (R02283, EC 2.6.1.11). Catalysed by acetylornithine/N-succinyldiaminopimelate aminotransferase: RZS32_004160.
  5-Phosphoribosylamine <=> 5'-Phosphoribosylglycinamide. ATP + 5-Phosphoribosylamine + Glycine <=> ADP + Orthophosphate + 5'-Phosphoribosylglycinamide (R04144, EC 6.3.4.13). Catalysed by phosphoribosylamine---glycine ligase: purD (RZS32_001005).
  5'-Phosphoribosylglycinamide <=> 5'-Phosphoribosyl-N-formylglycinamide. 10-Formyltetrahydrofolate + 5'-Phosphoribosylglycinamide <=> Tetrahydrofolate + 5'-Phosphoribosyl-N-formylglycinamide (R04325, EC 2.1.2.2). Catalysed by phosphoribosylglycinamide formyltransferase 1: purN (RZS32_017225).
  5'-Phosphoribosyl-N-formylglycinamide <=> 2-(Formamido)-N1-(5'-phosphoribosyl)acetamidine. ATP + 5'-Phosphoribosyl-N-formylglycinamide + L-Glutamine + H2O <=> ADP + Orthophosphate + 2-(Formamido)-N1-(5'-phosphoribosyl)acetamidine + L-Glutamate (R04463, EC 6.3.5.3). Catalysed by phosphoribosylformylglycinamidine synthase subunit PurS: purS (RZS32_017165); phosphoribosylformylglycinamidine synthase subunit PurL: purL (RZS32_017900).
  2-(Formamido)-N1-(5'-phosphoribosyl)acetamidine <=> Aminoimidazole ribotide. ATP + 2-(Formamido)-N1-(5'-phosphoribosyl)acetamidine <=> ADP + Orthophosphate + Aminoimidazole ribotide (R04208, EC 6.3.3.1). Catalysed by phosphoribosylformylglycinamidine cyclo-ligase: purM (RZS32_017230).
  5-Carboxyamino-1-(5-phospho-D-ribosyl)imidazole <=> 1-(5-Phospho-D-ribosyl)-5-amino-4-imidazolecarboxylate (R07405, EC 5.4.99.18). Catalysed by 5-(carboxyamino)imidazole ribonucleotide mutase: purE (RZS32_004370).
  1-(5-Phospho-D-ribosyl)-5-amino-4-imidazolecarboxylate <=> 1-(5'-Phosphoribosyl)-5-amino-4-(N-succinocarboxamide)-imidazole. ATP + 1-(5-Phospho-D-ribosyl)-5-amino-4-imidazolecarboxylate + L-Aspartate <=> ADP + Orthophosphate + 1-(5'-Phosphoribosyl)-5-amino-4-(N-succinocarboxamide)-imidazole (R04591, EC 6.3.2.6). Catalysed by phosphoribosylaminoimidazole-succinocarboxamide synthase: purC (RZS32_017170).
  1-(5'-Phosphoribosyl)-5-amino-4-(N-succinocarboxamide)-imidazole <=> 1-(5'-Phosphoribosyl)-5-amino-4-imidazolecarboxamide. 1-(5'-Phosphoribosyl)-5-amino-4-(N-succinocarboxamide)-imidazole <=> Fumarate + 1-(5'-Phosphoribosyl)-5-amino-4-imidazolecarboxamide (R04559, EC 4.3.2.2). Catalysed by adenylosuccinate lyase: purB (RZS32_001215).
  1-(5'-Phosphoribosyl)-5-amino-4-imidazolecarboxamide <=> 1-(5'-Phosphoribosyl)-5-formamido-4-imidazolecarboxamide. 10-Formyltetrahydrofolate + 1-(5'-Phosphoribosyl)-5-amino-4-imidazolecarboxamide <=> Tetrahydrofolate + 1-(5'-Phosphoribosyl)-5-formamido-4-imidazolecarboxamide (R04560, EC 2.1.2.3). Catalysed by phosphoribosylaminoimidazolecarboxamide formyltransferase / IMP cyclohydrolase: purH.
  2-Octaprenyl-6-methoxy-1,4-benzoquinone <=> 2-Octaprenyl-3-methyl-6-methoxy-1,4-benzoquinone. 2-Octaprenyl-6-methoxy-1,4-benzoquinone + S-Adenosyl-L-methionine <=> 2-Octaprenyl-3-methyl-6-methoxy-1,4-benzoquinone + S-Adenosyl-L-homocysteine (R04990). Catalysed by demethylmenaquinone methyltransferase / 2-methoxy-6-polyprenyl-1,4-benzoquinol methylase: ubiE.
  2-Octaprenyl-3-methyl-5-hydroxy-6-methoxy-1,4-benzoquinone <=> Ubiquinone-8. 2-Octaprenyl-3-methyl-5-hydroxy-6-methoxy-1,4-benzoquinone + S-Adenosyl-L-methionine <=> Ubiquinone-8 + S-Adenosyl-L-homocysteine (R05614, EC 2.1.1.64). Catalysed by 2-polyprenyl-6-hydroxyphenyl methylase / 3-demethylubiquinone-9 3-methyltransferase: ubiG.
  Protochlorophyllide <=> Divinylprotochlorophyllide. Divinylprotochlorophyllide + 2 H+ <=> Protochlorophyllide (R06271). Catalysed by divinyl protochlorophyllide a 8-vinyl-reductase: bchJ (RZS32_013405), bchJ (RZS32_016550).
  Chlorophyllide <=> Protochlorophyllide. Chlorophyllide + Oxidized ferredoxin + 2 ADP + 2 Orthophosphate <=> Protochlorophyllide + Reduced ferredoxin + 2 ATP + 2 H2O (R06282, EC 1.3.7.7). Catalysed by light-independent protochlorophyllide reductase subunit L: bchL (RZS32_013350); light-independent protochlorophyllide reductase subunit B: bchB (RZS32_013360).
  Chlorophyllide <=> Chlorophyll a. Chlorophyllide + Phytyl diphosphate <=> Chlorophyll a + Diphosphate (R06284, EC 2.5.1.62). Catalysed by chlorophyll/bacteriochlorophyll a synthase: chlG (RZS32_013385).
  Chlorophyllide b <=> Chlorophyll b. Chlorophyllide b + Phytyl diphosphate <=> Chlorophyll b + Diphosphate (R09067, EC 2.5.1.62). Catalysed by chlorophyll/bacteriochlorophyll a synthase: chlG.
  Chlorophyllide <=> 3-Vinylbacteriochlorophyllide a. Chlorophyllide + 2 Reduced ferredoxin + ATP + H2O + 2 H+ <=> 3-Vinylbacteriochlorophyllide a + 2 Oxidized ferredoxin + ADP + Orthophosphate (R09053, EC 1.3.7.15). Catalysed by 3,8-divinyl chlorophyllide a/chlorophyllide a reductase subunit Y: bchY (RZS32_013245); 3,8-divinyl chlorophyllide a/chlorophyllide a reductase subunit Z: bchZ (RZS32_013255).
  3-Vinylbacteriochlorophyllide a <=> 3-Hydroxyethylbacteriochlorophyllide a. 3-Vinylbacteriochlorophyllide a + H2O <=> 3-Hydroxyethylbacteriochlorophyllide a (R09054, EC 4.2.1.165). Catalysed by 3-vinyl bacteriochlorophyllide hydratase: bchF (RZS32_013370).
  3-Hydroxyethylbacteriochlorophyllide a <=> Bacteriochlorophyllide a. 3-Hydroxyethylbacteriochlorophyllide a + NAD+ <=> Bacteriochlorophyllide a + NADH + H+ (R09055, EC 1.1.1.396). Catalysed by bacteriochlorophyllide a dehydrogenase: bchC (RZS32_013235).
  Bacteriochlorophyllide a <=> Geranylgeranyl bacteriochlorophyllide a. Geranylgeranyl diphosphate + Bacteriochlorophyllide a <=> Geranylgeranyl bacteriochlorophyllide a + Diphosphate (R11514, EC 2.5.1.133). Catalysed by chlorophyll/bacteriochlorophyll a synthase: chlG.
  Chlorophyllide <=> 3-Hydroxyethylchlorophyllide a. Chlorophyllide + H2O <=> 3-Hydroxyethylchlorophyllide a (R09059, EC 4.2.1.165). Catalysed by 3-vinyl bacteriochlorophyllide hydratase: bchF.
  3-Hydroxyethylchlorophyllide a <=> 3-Hydroxyethylbacteriochlorophyllide a. 3-Hydroxyethylchlorophyllide a + 2 Reduced ferredoxin + ATP + H2O + 2 H+ <=> 3-Hydroxyethylbacteriochlorophyllide a + 2 Oxidized ferredoxin + ADP + Orthophosphate (R09060, EC 1.3.7.15). Catalysed by 3,8-divinyl chlorophyllide a/chlorophyllide a reductase subunit Y: bchY; 3,8-divinyl chlorophyllide a/chlorophyllide a reductase subunit Z: bchZ.
  UDP-glucose <=> D-Glucose 1-phosphate. UTP + D-Glucose 1-phosphate <=> Diphosphate + UDP-glucose (R00289, EC 2.7.7.9). Catalysed by UTP--glucose-1-phosphate uridylyltransferase: galU (RZS32_008115).
  Enzyme N6-(dihydrolipoyl)lysine + NAD+ <=> Enzyme N6-(lipoyl)lysine + NADH + H+ (R07618, EC 1.8.1.4). Catalysed by dihydrolipoyl dehydrogenase: lpdA.

Other genes on the map:
  ppdK (RZS32_000900): pyruvate, orthophosphate dikinase [K01006; EC 2.7.9.1]
  plsX (RZS32_015665): phosphate acyltransferase [K03621; EC 2.3.1.274]

Modules complete in this genome:
  Valine/isoleucine biosynthesis, pyruvate => valine / 2-oxobutanoate => isoleucine (M00019)
  Cysteine biosynthesis, serine => cysteine (M00021)
  Shikimate pathway, phosphoenolpyruvate + erythrose-4P => chorismate (M00022)
  Tryptophan biosynthesis, chorismate => tryptophan (M00023)
  C10-C20 isoprenoid biosynthesis, bacteria (M00364)
  Leucine biosynthesis, 2-oxoisovalerate => 2-oxoisocaproate (M00432)
  dTDP-L-Rha biosynthesis, Glc-1P => dTDP-L-Rha (M00793)
  Spirilloxanthin biosynthesis, bacteria, lycopene => spirilloxanthin (M01039)
